A KEGG organism pathway
Organism: Bacillus sp. A260 (Prokaryotes > Bacteria > Bacilli > Bacillus)
Derived from the reference map by orthology, which does not show that the pathway is active here.
Only part of this genome's gene assignments is listed here.

[Reactions]
- L-Selenocysteine => L-Alanine + Hydrogen selenide. L-Selenocysteine + Reduced acceptor <=> Hydrogen selenide + L-Alanine + Acceptor (R03599, EC 4.4.1.16). Catalysed by cysteine desulfurase / selenocysteine lyase: sufS (GD442_24460).
- Selenate => Adenylyl selenate. ATP + Selenate <=> Diphosphate + Adenylyl selenate (R04929, EC 2.7.7.4). Catalysed by sulfate adenylyltransferase: sat (GD442_06945).
- L-Selenocysteine => L-Selenocystathionine. O-Phosphorylhomoserine + L-Selenocysteine <=> L-Selenocystathionine + Orthophosphate (R04944, EC 2.5.1.48). Catalysed by cystathionine gamma-synthase: metI (GD442_20875).
- L-Selenocystathionine => Selenohomocysteine. L-Selenocystathionine + H2O <=> Selenohomocysteine + Ammonia + Pyruvate (R04941, EC 4.4.1.13). Catalysed by cysteine-S-conjugate beta-lyase: metC (GD442_20880).
- Selenohomocysteine => L-Selenomethionine. Selenohomocysteine + 5-Methyltetrahydropteroyltri-L-glutamate <=> L-Selenomethionine + Tetrahydropteroyltri-L-glutamate (R09365, EC 2.1.1.13, 2.1.1.14). Catalysed by 5-methyltetrahydrofolate--homocysteine methyltransferase: metH (GD442_20865); 5-methyltetrahydropteroyltriglutamate--homocysteine methyltransferase: metE (GD442_19285).
- L-Selenocysteine => L-Selenocystathionine. O-Succinyl-L-homoserine + L-Selenocysteine <=> L-Selenocystathionine + Succinate (R04946, EC 2.5.1.48). Catalysed by cystathionine gamma-synthase: metI.
- Selenite => Hydrogen selenide. Hydrogen selenide + 3 NADP+ + 3 H2O <=> Selenite + 3 NADPH + 5 H+ (R03596, EC 1.8.1.9). Catalysed by thioredoxin reductase (NADPH): trxB (GD442_25175).
- Methylselenic acid => Methaneselenol. 2 NADPH + 2 H+ + Methylselenic acid <=> 2 NADP+ + 2 H2O + Methaneselenol (R09372, EC 1.8.1.9). Catalysed by thioredoxin reductase (NADPH): trxB.

This pathway is Selenocompound metabolism - Bacillus sp. A260.
KEGG pathway baaz00450
Class: Metabolism > Metabolism of other amino acids
